MGYG000317366.gff (ParkinsonLab/ChickenGIT_modeling): ppGpp biosynthesis
Organism: an organism or community that the file does not name
3 reactions and 1 gene.

1. ATP:GTP 3'-diphosphotransferase, EC 2.7.6.5
   ATP + GTP → 2 H+ + AMP + Guanosine 5'-triphosphate,3'-diphosphate  (cytosol)
   Genes: MGYG000317366_30_4837_6948

2. GDP diphosphokinase, EC 2.7.6.5
   ATP + GDP → 2 H+ + AMP + Guanosine 3',5'-bis(diphosphate)  (cytosol)
   Genes: MGYG000317366_30_4837_6948

3. guanosine-3',5'-bis(diphosphate) 3'-diphosphohydrolase, EC 3.1.7.2
   H2O + Guanosine 3',5'-bis(diphosphate) → PPi + GDP  (cytosol)
   Genes: MGYG000317366_30_4837_6948